# Glycerolipid metabolism - Cupriavidus sp. USMAA2-4
KEGG pathway cuu00561
Organism: Cupriavidus sp. USMAA2-4 (Prokaryotes > Bacteria > Betaproteobacteria > Cupriavidus)
The steps and any description are KEGG's general ones. This genome's genes are matched to them by orthology.
Class: Metabolism > Lipid metabolism

[Reactions]
* 1-Acyl-sn-glycerol 3-phosphate => Phosphatidate. Phosphatidate + CoA <=> 1-Acyl-sn-glycerol 3-phosphate + Acyl-CoA (R02241, EC 2.3.1.51). Catalysed by 1-acyl-sn-glycerol-3-phosphate acyltransferase: BKK79_07960, BKK79_15270.
* Glycerol => sn-Glycerol 3-phosphate. ATP + Glycerol <=> ADP + sn-Glycerol 3-phosphate (R00847, EC 2.7.1.30). Catalysed by glycerol kinase: BKK79_17715.
* Acyl phosphate + sn-Glycerol 3-phosphate => 1-Acyl-sn-glycerol 3-phosphate. Acyl phosphate + sn-Glycerol 3-phosphate <=> 1-Acyl-sn-glycerol 3-phosphate + Orthophosphate (R12241, EC 2.3.1.275). Catalysed by acyl phosphate:glycerol-3-phosphate acyltransferase: BKK79_07385.
* 1,2-Diacyl-sn-glycerol => 3-D-Glucosyl-1,2-diacylglycerol. UDP-glucose + 1,2-Diacyl-sn-glycerol <=> UDP + 3-D-Glucosyl-1,2-diacylglycerol (R02689, EC 2.4.1.315). Catalysed by processive 1,2-diacylglycerol beta-glucosyltransferase: BKK79_02985.
* 3-D-Glucosyl-1,2-diacylglycerol => Diglucosyldiacylglycerol. 3-D-Glucosyl-1,2-diacylglycerol + UDP-glucose <=> Diglucosyldiacylglycerol + UDP (R04377, EC 2.4.1.315). Catalysed by processive 1,2-diacylglycerol beta-glucosyltransferase: BKK79_02985.
* 1,2-Diacyl-sn-glycerol => 1,2-Diacyl-3-alpha-D-glucosyl-sn-glycerol. UDP-glucose + 1,2-Diacyl-sn-glycerol <=> UDP + 1,2-Diacyl-3-alpha-D-glucosyl-sn-glycerol (R10850, EC 2.4.1.337). Catalysed by 1,2-diacylglycerol 3-alpha-glucosyltransferase/glucuronosyltransferase: BKK79_05015.
* D-Glyceraldehyde <=> D-Glycerate. D-Glyceraldehyde + NAD+ + H2O <=> D-Glycerate + NADH + H+ (R01752, EC 1.2.1.3). Catalysed by aldehyde dehydrogenase (NAD+): BKK79_02600, BKK79_05990.
* D-Glycerate => 2-Phospho-D-glycerate. D-Glycerate + ATP <=> 2-Phospho-D-glycerate + ADP (R08572, EC 2.7.1.165). Catalysed by glycerate 2-kinase: BKK79_08160, BKK79_11760.
* Acyl-[acyl-carrier protein] => Acyl phosphate. Acyl-[acyl-carrier protein] + Orthophosphate <=> Acyl phosphate + Acyl-carrier protein (R12240, EC 2.3.1.274). Catalysed by phosphate acyltransferase: BKK79_17335.
